AGORA2 Escherichia coli PA24: Histidine metabolism
Organism: Escherichia coli PA24
13 reactions and 10 genes.

1. ATP phosphoribosyltransferase, EC 2.4.2.17
   ATP + 5-Phospho-alpha-D-ribose 1-diphosphate → Diphosphate + 1-(5-Phosphoribosyl)-ATP  (cytosol)
   Genes: 1005499.3.2554_1.peg

2. phosphoribosyl-ATP pyrophosphatase, EC 3.6.1.31
   Water + 1-(5-Phosphoribosyl)-ATP → proton + Diphosphate + 1-(5-Phosphoribosyl)-AMP  (cytosol)
   Genes: 1005499.3.2561_5_4.peg

3. phosphoribosyl-AMP cyclohydrolase, EC 3.5.4.19
   Water + 1-(5-Phosphoribosyl)-AMP → 1-(5-Phosphoribosyl)-5-[(5-phosphoribosylamino)methylideneamino]imidazole-4-carboxamide  (cytosol)
   Genes: 1005499.3.2561_5_4.peg

4. 1-(5-phosphoribosyl)-5-[(5-phosphoribosylamino)methylideneamino)imidazole-4-carboxamide isomerase, EC 5.3.1.16
   1-(5-Phosphoribosyl)-5-[(5-phosphoribosylamino)methylideneamino]imidazole-4-carboxamide ⇌ 5-[(5-phospho-1-deoxyribulos-1-ylamino)methylideneamino]-1-(5-phosphoribosyl)imidazole-4-carboxamide  (cytosol)
   Genes: 1005499.3.2559_6.peg

5. Imidazole-glycerol-3-phosphate synthase, EC 2.4.2.-
   L-glutamine + 5-[(5-phospho-1-deoxyribulos-1-ylamino)methylideneamino]-1-(5-phosphoribosyl)imidazole-4-carboxamide → 5-Amino-1-(5-Phospho-D-ribosyl)imidazole-4-carboxamide + D-erythro-1-(Imidazol-4-yl)glycerol 3-phosphate + L-glutamate + proton  (cytosol)
   Genes: 1005499.3.2558_7.peg

6. imidazoleglycerol-phosphate dehydratase, EC 4.2.1.19
   D-erythro-1-(Imidazol-4-yl)glycerol 3-phosphate → Water + 3-(Imidazol-4-yl)-2-oxopropyl phosphate  (cytosol)
   Genes: 1005499.3.2557_11_8.peg

7. Histidinol-phosphate aminotransferase (EC 2.6.1.9)
   2-Oxoglutarate + L-Histidinol phosphate ⇌ L-glutamate + 3-(Imidazol-4-yl)-2-oxopropyl phosphate  (cytosol)
   Genes: 1005499.3.2556_9.peg

8. histidinol-phosphatase, EC 3.1.3.15
   Water + L-Histidinol phosphate → L-Histidinol + hydrogenphosphate  (cytosol)
   Genes: 1005499.3.2557_11_8.peg

9. histidinol dehydrogenase, EC 1.1.1.23
   Water + L-Histidinol + 2 Nicotinamide adenine dinucleotide → 3 proton + L-histidine + 2 Nicotinamide adenine dinucleotide - reduced  (cytosol)
   Genes: 1005499.3.2555_15.peg

10. Histidase, EC 4.3.1.3
   L-histidine → Ammonium + Urocanate  (cytosol)
   Genes: ECPA24_RS29115

11. L-histidinol:NAD+ oxidoreductase
   L-Histidinol + Nicotinamide adenine dinucleotide ⇌ proton + L-Histidinal + Nicotinamide adenine dinucleotide - reduced  (cytosol)
   Genes: ECPA24_RS12550

12. L-histidinal:NAD+ oxidoreductase
   Water + L-Histidinal + Nicotinamide adenine dinucleotide → 2 proton + L-histidine + Nicotinamide adenine dinucleotide - reduced  (cytosol)
   Genes: ECPA24_RS12550

13. iad[c] amidohydrolase, EC 3.5.1.4
   Water + Indole-3-acetamide → indole-3-acetate + Ammonium  (cytosol)
   Genes: ECPA24_RS23435